Lipopolysaccharide biosynthesis in Shigella flexneri CCH060
Subsystem of AGORA2 Shigella flexneri CCH060, a genome-scale metabolic model of Shigella flexneri CCH060, version 2.01. It holds 30 reactions and 21 genes.

1. 3-deoxy-D-manno-octulosonic-acid 8-phosphate synthease, reversible (KDOPSr), EC 2.5.1.55
   D-Arabinose 5-phosphate + H2O + Phosphoenolpyruvate ⇌ 3-Deoxy-D-manno-octulosonate 8-phosphate + phosphate  (cytosol)
   Genes: BE85_RS15875
   MetaNetX MNXR3176

2. 3-deoxy-manno-octulosonate-8-phosphatase (KDOPP), EC 3.1.3.45
   H2O + 3-Deoxy-D-manno-octulosonate 8-phosphate → 3-Deoxy-D-manno-2-octulosonate + phosphate  (cytosol)
   Genes: BE85_RS05945
   MetaNetX MNXR3175

3. 3-deoxy-manno-octulosonate cytidylyltransferase (KDOCT2), EC 2.7.7.38
   CTP + 3-Deoxy-D-manno-2-octulosonate → CMP-3-deoxy-D-manno-octulosonate + Diphosphate  (cytosol)
   Genes: BE85_RS10675
   MetaNetX MNXR69298

4. 3-deoxy-D-manno-octulosonic acid transferase (CDOSKT), EC 2.4.99.13
   CMP-3-deoxy-D-manno-octulosonate + KDO-lipid IV(A) ⇌ CMP + H+ + KDO(2)-lipid IV(A)  (cytosol)
   MetaNetX MNXR3620

5. Endotoxin Synthesis (lauroyl transferase) (EDTXS1), EC 2.3.1.-
   Dodecanoyl-ACP (n-C12:0ACP) + KDO(2)-lipid IV(A) → acyl carrier protein + KDO(2)-lipid IV(A) with laurate  (cytosol)
   Genes: BE85_RS09535 or BE85_RS16660 or BE85_RS12875
   MetaNetX MNXR37169

6. Endotoxin Synthesis (myristoyl transferase) (EDTXS2), EC 2.3.1.-
   KDO(2)-lipid IV(A) with laurate + Myristoyl-ACP (n-C14:0ACP) → acyl carrier protein + KDO(2)-lipid (A)  (cytosol)
   MetaNetX MNXR26675

7. heptosyltransferase I (LPS core synthesis) (HEPT1), EC 2.4.1.-
   ADP-L-glycero-D-manno-heptose + KDO(2)-lipid (A) → ADP + H+ + heptosyl-kdo2-lipidA  (cytosol)
   Genes: BE85_RS02860
   MetaNetX MNXR2941

8. heptosyltransferase II (LPS core synthesis) (HEPT2), EC 2.4.1.-
   ADP-L-glycero-D-manno-heptose + heptosyl-kdo2-lipidA → ADP + H+ + heptosyl-heptosyl-kdo2-lipidA  (cytosol)
   Genes: BE85_RS02855
   MetaNetX MNXR2942

9. LPS heptose kinase I (LPS core synthesis) (HEPK1), EC 2.7.1.166
   ATP + heptosyl-heptosyl-kdo2-lipidA → ADP + H+ + phospho-heptosyl-heptosyl-kdo2-lipidA  (cytosol)
   Genes: BE85_RS02895
   MetaNetX MNXR69227

10. heptosyltransferase III (LPS core synthesis) (HEPT3), EC 2.4.1.-
   ADP-L-glycero-D-manno-heptose + phospho-heptosyl-heptosyl-kdo2-lipidA → ADP + H+ + heptosyl-phospho-heptosyl-heptosyl-kdo2-lipidA  (cytosol)
   Genes: BE85_RS02905
   MetaNetX MNXR83108

11. LPS heptose kinase II (LPS core synthesis) (HEPK2), EC 2.7.1.167
   ATP + heptosyl-phospho-heptosyl-heptosyl-kdo2-lipidA → ADP + H+ + phospho-heptosyl-phospho-heptosyl-heptosyl-kdo2-lipidA  (cytosol)
   Genes: BE85_RS02880
   MetaNetX MNXR69228

12. 3-deoxy-D-manno-octulosonic acid transferase III (LPS core biosynthesis) (MOAT3C), EC 2.4.99.12
   CMP-3-deoxy-D-manno-octulosonate + phospho-heptosyl-phospho-heptosyl-heptosyl-kdo2-lipidA → CMP + H+ + kdo-phospho-heptosyl-phospho-heptosyl-heptosyl-kdo2-lipidA  (cytosol)
   MetaNetX MNXR69478

13. rhamnosyltransferase I (LPS core biosynthesis) (RHAT1), EC 2.4.1.-
   dTDP-L-rhamnose + kdo-phospho-heptosyl-phospho-heptosyl-heptosyl-kdo2-lipidA → dTDP + H+ + inner core oligosaccharide lipid A (E coli)  (cytosol)
   MetaNetX MNXR94267

14. glucosyltransferase I (LPS core synthesis) (GLCTR1), EC 2.4.1.-
   inner core oligosaccharide lipid A (E coli) + UDPglucose → glucosyl-inner core oligosaccharide lipid A + H+ + UDP  (cytosol)
   Genes: BE85_RS02900
   MetaNetX MNXR94192

15. galactosyltransferase I (LPS core synthesis) (GALT1), EC 2.4.1.-
   glucosyl-inner core oligosaccharide lipid A + UDPglucose → galactosyl-glucosyl-inner core oligosaccharide lipid A + H+ + UDP  (cytosol)
   MetaNetX MNXR69104

16. glucosyltransferase II (LPS core synthesis) (GLCTR2), EC 2.4.1.-
   galactosyl-glucosyl-inner core oligosaccharide lipid A + UDPglucose → glucosyl-galactosyl-glucosyl-inner core oligosaccharide lipid A + H+ + UDP  (cytosol)
   MetaNetX MNXR69158

17. glucosyltransferase III (LPS core synthesis) (GLCTR3), EC 2.4.1.-
   glucosyl-galactosyl-glucosyl-inner core oligosaccharide lipid A + UDPglucose → glucosyl-glucosyl-galactosyl-glucosyl-inner core oligosaccharide lipid A + H+ + UDP  (cytosol)
   Genes: BE85_RS02875
   MetaNetX MNXR69159

18. heptosyltransferase IV (LPS core synthesis) (HEPT4), EC 2.4.1.56
   ADP-L-glycero-D-manno-heptose + glucosyl-glucosyl-galactosyl-glucosyl-inner core oligosaccharide lipid A → ADP + core oligosaccharide lipid A + H+  (cytosol)
   MetaNetX MNXR83109

19. 3-deoxy-D-manno-octulosonic acid transferase (MOAT), EC 2.4.99.12
   CMP-3-deoxy-D-manno-octulosonate + 2,3,23-Tetrakis(beta-hydroxymyristoyl)-D-glucosaminyl-1,6-beta-D-glucosamine 1,4-bisphosphate → CMP + H+ + KDO-lipid IV(A)  (cytosol)
   MetaNetX MNXR3619

20. sedoheptulose 7-phosphate isomerase (reversible) (S7PIr), EC 5.3.1.-
   Sedoheptulose 7-phosphate ⇌ D-Glycero-D-manno-heptose 7-phosphate  (cytosol)
   MetaNetX MNXR19002

21. D-glycero-D-manno-heptose 7-phosphate kinase (GMHEPK), EC 2.7.1.167, 2.7.7.70
   ATP + D-Glycero-D-manno-heptose 7-phosphate → ADP + D-Glycero-D-manno-heptose 1,7-bisphosphate + H+  (cytosol)
   MetaNetX MNXR58824

22. D-glycero-D-manno-heptose 1,7-bisphosphate phosphatase (GMHEPPA), EC 3.1.3.82, 3.1.3.83
   D-Glycero-D-manno-heptose 1,7-bisphosphate + H2O → D-Glycero-D-manno-heptose 1-phosphate + phosphate  (cytosol)
   Genes: BE85_RS20310
   MetaNetX MNXR2786

23. D-glycero-D-manno-hepose 1-phosphate adenyltransferase (GMHEPAT), EC 2.7.1.167, 2.7.7.70
   ATP + D-Glycero-D-manno-heptose 1-phosphate + H+ → ADP-D-glycero-D-manno-heptose + Diphosphate  (cytosol)
   MetaNetX MNXR74523

24. ADP-D-glycero-D-manno-heptose epimerase (AGMHE), EC 5.1.3.20
   ADP-D-glycero-D-manno-heptose → ADP-L-glycero-D-manno-heptose  (cytosol)
   Genes: BE85_RS02850
   MetaNetX MNXR74422

25. dTDP-4-dehydrorhamnose reductase, reversible (TDPDRRr), EC 1.1.1.133
   dTDP-4-dehydro-6-deoxy-L-mannose(2-) + H+ + NADPH ⇌ dTDP-L-rhamnose + NADP+  (cytosol)
   Genes: BE85_RS11790
   MetaNetX MNXR69950

26. UDP-3-O-acetylglucosamine deacetylase (UHGADA), EC 3.5.1.108
   H2O + UDP-3-O-(3-hydroxytetradecanoyl)-N-acetylglucosamine → Acetate + UDP-3-O-(3-hydroxytetradecanoyl)-D-glucosamine  (cytosol)
   Genes: BE85_RS20785
   MetaNetX MNXR56025

27. UDP-3-O-(3-hydroxymyristoyl)glucosamine acyltransferase (U23GAAT), EC 2.3.1.191
   (R)-3-Hydroxytetradecanoyl-[acyl-carrier protein] + UDP-3-O-(3-hydroxytetradecanoyl)-D-glucosamine → acyl carrier protein + H+ + UDP-2,3-bis(3-hydroxytetradecanoyl)glucosamine  (cytosol)
   Genes: BE85_RS20410
   MetaNetX MNXR38093

28. Lipid A disaccaride synthase (LPADSS), EC 2.4.1.182
   2,3-Bis(3-hydroxytetradecanoyl)-beta-D-glucosaminyl 1-phosphate + UDP-2,3-bis(3-hydroxytetradecanoyl)glucosamine → H+ + Lipid A Disaccharide + UDP  (cytosol)
   Genes: BE85_RS20395
   MetaNetX MNXR55674

29. Tetraacyldisaccharide 4kinase (TDSK), EC 2.7.1.130
   ATP + Lipid A Disaccharide → ADP + H+ + 2,3,23-Tetrakis(beta-hydroxymyristoyl)-D-glucosaminyl-1,6-beta-D-glucosamine 1,4-bisphosphate  (cytosol)
   Genes: BE85_RS10690
   MetaNetX MNXR5010

30. UDP-sugar hydrolase (USHD), EC 3.6.1.45
   H2O + UDP-2,3-bis(3-hydroxytetradecanoyl)glucosamine → 2 H+ + 2,3-Bis(3-hydroxytetradecanoyl)-beta-D-glucosaminyl 1-phosphate + UMP  (cytosol)
   Genes: BE85_RS19125
   MetaNetX MNXR5314